Cardiolipin Biosynthesis CL(16:0/a-17:0/i-19:0/20:0) (SMP0208467)

Organism: Homo sapiens
Category: Metabolic

Summary:
Cardiolipin (CL) is an important component of the inner mitochondrial membrane where it constitutes about 20% of the total lipid composition. It is essential for the optimal function of numerous enzymes that are involved in mitochondrial energy metabolism (Wikipedia). Cardiolipin biosynthesis occurs mainly in the mitochondria, but there also exists an alternative synthesis route for CDP-diacylglycerol that takes place in the endoplasmic reticulum. This second route may supplement this pathway. All membrane-localized enzymes are coloured dark green in the image. First, dihydroxyacetone phosphate (or glycerone phosphate) from glycolysis is used by the cytosolic enzyme glycerol-3-phosphate dehydrogenase [NAD(+)] to synthesize sn-glycerol 3-phosphate. Second, the mitochondrial outer membrane enzyme glycerol-3-phosphate acyltransferase esterifies an acyl-group to the sn-1 position of sn-glycerol 3-phosphate to form 1-acyl-sn-glycerol 3-phosphate (lysophosphatidic acid or LPA). Third, the enzyme 1-acyl-sn-glycerol-3-phosphate acyltransferase converts LPA into phosphatidic acid (PA or 1,2-diacyl-sn-glycerol 3-phosphate) by esterifying an acyl-group to the sn-2 position of the glycerol backbone. PA is then transferred to the inner mitochondrial membrane to continue cardiolipin synthesis. Fourth, magnesium-dependent phosphatidate cytidylyltransferase catalyzes the conversion of PA into CDP-diacylglycerol. Fifth, CDP-diacylglycerol--glycerol-3-phosphate 3-phosphatidyltransferase synthesizes phosphatidylglycerophosphate (PGP). Sixth, phosphatidylglycerophosphatase and protein-tyrosine phosphatase dephosphorylates PGP to form phosphatidylglycerol (PG). Last, cardiolipin synthase catalyzes the synthesis of cardiolipin by transferring a phosphatidyl group from a second CDP-diacylglycerol to PG. It requires a divalent metal cation cofactor.

References:
PMID 16678169, PMID 21173190, PMID 22409430, PMID 16460752, PMID 24549054, PMID 7772607, PMID 14702039, PMID 17974005